Pathway: Valine, leucine and isoleucine biosynthesis - Brucella melitensis M5-90
KEGG pathway bmg00290
Organism: Brucella melitensis M5-90 (Prokaryotes > Bacteria > Alphaproteobacteria > Brucella)
Projected from a reference pathway through KEGG orthologs, so not all of it need apply to this organism.
Class: Metabolism > Amino acid metabolism

[Valine/isoleucine biosynthesis, pyruvate => valine / 2-oxobutanoate => isoleucine (module M00019, complete in this genome)]
1. Pyruvate => (S)-2-Acetolactate. (S)-2-Acetolactate + CO2 <=> 2 Pyruvate (R00226, EC 2.2.1.6). Catalysed by acetolactate synthase I/II/III large subunit: BM590_A1390, BM590_B0913; acetolactate synthase I/III small subunit: BM590_A1389.
2. (S)-2-Acetolactate <=> 3-Hydroxy-3-methyl-2-oxobutanoic acid (R05071, EC 1.1.1.86). Catalysed by ketol-acid reductoisomerase: BM590_A1382.
3. 3-Hydroxy-3-methyl-2-oxobutanoic acid <=> (R)-2,3-Dihydroxy-3-methylbutanoate. (R)-2,3-Dihydroxy-3-methylbutanoate + NADP+ <=> 3-Hydroxy-3-methyl-2-oxobutanoic acid + NADPH + H+ (R04440, EC 1.1.1.86). Catalysed by ketol-acid reductoisomerase: BM590_A1382.
* Alternative to steps 2-3: (S)-2-Acetolactate => (R)-2,3-Dihydroxy-3-methylbutanoate. (R)-2,3-Dihydroxy-3-methylbutanoate + NADP+ <=> (S)-2-Acetolactate + NADPH + H+ (R04439, EC 1.1.1.86). Catalysed by ketol-acid reductoisomerase: BM590_A1382.
4. (R)-2,3-Dihydroxy-3-methylbutanoate => 3-Methyl-2-oxobutanoic acid. (R)-2,3-Dihydroxy-3-methylbutanoate <=> 3-Methyl-2-oxobutanoic acid + H2O (R04441, EC 4.2.1.9). Catalysed by dihydroxy-acid dehydratase: BM590_A0097.
5. 3-Methyl-2-oxobutanoic acid => L-Valine. L-Valine + 2-Oxoglutarate <=> 3-Methyl-2-oxobutanoic acid + L-Glutamate (R01214, EC 2.6.1.42). Catalysed by branched-chain amino acid aminotransferase: BM590_B0635.
6. New starting compound: 2-Oxobutanoate => (S)-2-Aceto-2-hydroxybutanoate. Pyruvate + 2-Oxobutanoate <=> (S)-2-Aceto-2-hydroxybutanoate + CO2 (R08648, EC 2.2.1.6). Catalysed by acetolactate synthase I/II/III large subunit: BM590_A1390, BM590_B0913; acetolactate synthase I/III small subunit: BM590_A1389.
7. (S)-2-Aceto-2-hydroxybutanoate <=> (R)-3-Hydroxy-3-methyl-2-oxopentanoate (R05069, EC 1.1.1.86). Catalysed by ketol-acid reductoisomerase: BM590_A1382.
8. (R)-3-Hydroxy-3-methyl-2-oxopentanoate <=> (R)-2,3-Dihydroxy-3-methylpentanoate. (R)-2,3-Dihydroxy-3-methylpentanoate + NADP+ <=> (R)-3-Hydroxy-3-methyl-2-oxopentanoate + NADPH + H+ (R05068, EC 1.1.1.86). Catalysed by ketol-acid reductoisomerase: BM590_A1382.
9. (R)-2,3-Dihydroxy-3-methylpentanoate => (S)-3-Methyl-2-oxopentanoic acid. (R)-2,3-Dihydroxy-3-methylpentanoate <=> (S)-3-Methyl-2-oxopentanoic acid + H2O (R05070, EC 4.2.1.9). Catalysed by dihydroxy-acid dehydratase: BM590_A0097.
10. (S)-3-Methyl-2-oxopentanoic acid => L-Isoleucine. L-Isoleucine + 2-Oxoglutarate <=> (S)-3-Methyl-2-oxopentanoic acid + L-Glutamate (R02199, EC 2.6.1.42). Catalysed by branched-chain amino acid aminotransferase: BM590_B0635.

[Leucine biosynthesis, 2-oxoisovalerate => 2-oxoisocaproate (module M00432, complete in this genome)]
1. 3-Methyl-2-oxobutanoic acid + Acetyl-CoA => alpha-Isopropylmalate. alpha-Isopropylmalate + CoA <=> Acetyl-CoA + 3-Methyl-2-oxobutanoic acid + H2O (R01213, EC 2.3.3.13). Catalysed by 2-isopropylmalate synthase: BM590_A0693, BM590_A1560.
2. alpha-Isopropylmalate <=> (2R,3S)-3-Isopropylmalate. alpha-Isopropylmalate <=> 2-Isopropylmaleate + H2O (R03968, EC 4.2.1.33). Catalysed by 3-isopropylmalate/(R)-2-methylmalate dehydratase large subunit: BM590_A1891; 3-isopropylmalate/(R)-2-methylmalate dehydratase small subunit: leuD (BM590_B0845). Then: (2R,3S)-3-Isopropylmalate <=> 2-Isopropylmaleate + H2O (R04001, EC 4.2.1.33). Catalysed by 3-isopropylmalate/(R)-2-methylmalate dehydratase large subunit: BM590_A1891; 3-isopropylmalate/(R)-2-methylmalate dehydratase small subunit: leuD.
3. (2R,3S)-3-Isopropylmalate => 4-Methyl-2-oxopentanoate. (2R,3S)-3-Isopropylmalate + NAD+ <=> (2S)-2-Isopropyl-3-oxosuccinate + NADH + H+ (R04426, EC 1.1.1.85). Catalysed by 3-isopropylmalate dehydrogenase: leuB (BM590_B0853). Then: 4-Methyl-2-oxopentanoate + CO2 <=> (2S)-2-Isopropyl-3-oxosuccinate (R01652). Non-enzymatic.

[Isoleucine biosynthesis, pyruvate => 2-oxobutanoate (module M00535, partly present)]
1. Pyruvate => (R)-2-Methylmalate. Reaction R07399. No gene is listed for this step.
2. (R)-2-Methylmalate => 2-Methylmaleate. (R)-2-Methylmalate <=> 2-Methylmaleate + H2O (R03896, EC 4.2.1.35). Catalysed by 3-isopropylmalate/(R)-2-methylmalate dehydratase large subunit: BM590_A1891; 3-isopropylmalate/(R)-2-methylmalate dehydratase small subunit: leuD.
3. 2-Methylmaleate => D-erythro-3-Methylmalate. 2-Methylmaleate + H2O <=> D-erythro-3-Methylmalate (R03898, EC 4.2.1.35). Catalysed by 3-isopropylmalate/(R)-2-methylmalate dehydratase large subunit: BM590_A1891; 3-isopropylmalate/(R)-2-methylmalate dehydratase small subunit: leuD.
4. D-erythro-3-Methylmalate => 2-Oxobutanoate. 2-Oxobutanoate + CO2 + NADH + H+ <=> D-erythro-3-Methylmalate + NAD+ (R00994, EC 1.1.1.85). Catalysed by 3-isopropylmalate dehydrogenase: leuB.

[Further reactions]
* L-Threonine => 2-Oxobutanoate. L-Threonine <=> 2-Oxobutanoate + Ammonia (R00996, EC 4.3.1.19). Catalysed by threonine dehydratase: BM590_A1049.
* L-Leucine <=> 4-Methyl-2-oxopentanoate. L-Leucine + 2-Oxoglutarate <=> 4-Methyl-2-oxopentanoate + L-Glutamate (R01090, EC 2.6.1.42). Catalysed by branched-chain amino acid aminotransferase: BM590_B0635.

[Modules complete in this genome]
* Valine/isoleucine biosynthesis, pyruvate => valine / 2-oxobutanoate => isoleucine (M00019)
* Isoleucine biosynthesis, threonine => 2-oxobutanoate => isoleucine (M00570)
* Leucine biosynthesis, 2-oxoisovalerate => 2-oxoisocaproate (M00432)
